# Pentose phosphate pathway - Tetragenococcus halophilus YJ1
KEGG pathway tey00030
Organism: Tetragenococcus halophilus YJ1 (Prokaryotes > Bacteria > Bacilli > Tetragenococcus)
Projected from a reference pathway through KEGG orthologs, so not all of it need apply to this organism.
Class: Metabolism > Carbohydrate metabolism

Pentose phosphate pathway, oxidative phase, glucose-6P => ribulose-5P (module M00006, complete in this genome):
Step 1: beta-D-Glucose 6-phosphate => D-Glucono-1,5-lactone 6-phosphate. beta-D-Glucose 6-phosphate + NADP+ <=> D-Glucono-1,5-lactone 6-phosphate + NADPH + H+ (R02736, EC 1.1.1.363, 1.1.1.49). Catalysed by glucose-6-phosphate 1-dehydrogenase: GLW17_10080. Alternatively: beta-D-Glucose 6-phosphate + NAD+ <=> D-Glucono-1,5-lactone 6-phosphate + NADH + H+ (R10907, EC 1.1.1.363). Catalysed by glucose-6-phosphate 1-dehydrogenase: GLW17_10080.
Step 2: D-Glucono-1,5-lactone 6-phosphate => 6-Phospho-D-gluconate. D-Glucono-1,5-lactone 6-phosphate + H2O <=> 6-Phospho-D-gluconate (R02035, EC 3.1.1.31). Catalysed by 6-phosphogluconolactonase: GLW17_09025.
Step 3: 6-Phospho-D-gluconate => D-Ribulose 5-phosphate. 6-Phospho-D-gluconate + NADP+ <=> D-Ribulose 5-phosphate + CO2 + NADPH + H+ (R01528, EC 1.1.1.44). Catalysed by 6-phosphogluconate dehydrogenase: gnd (GLW17_04085), gndA (GLW17_10445). Alternatively: 6-Phospho-D-gluconate + NAD+ <=> D-Ribulose 5-phosphate + CO2 + NADH + H+ (R10221, EC 1.1.1.343). Catalysed by 6-phosphogluconate dehydrogenase: gnd, gndA.

Pentose phosphate pathway (Pentose phosphate cycle) (module M00004, partly present):
Step 1: beta-D-Glucose 6-phosphate => D-Glucono-1,5-lactone 6-phosphate. Reaction R02736 (GLW17_10080), as in step 1 of module M00006. Alternatively: Reaction R10907 (GLW17_10080), as in step 1 of module M00006.
Step 2: D-Glucono-1,5-lactone 6-phosphate => 6-Phospho-D-gluconate. Reaction R02035 (GLW17_09025), as in step 2 of module M00006.
Step 3: 6-Phospho-D-gluconate => D-Ribulose 5-phosphate. Reaction R01528 (gnd, gndA), as in step 3 of module M00006. Alternatively: Reaction R10221 (gnd, gndA), as in step 3 of module M00006.
Step 4: D-Ribulose 5-phosphate <=> D-Xylulose 5-phosphate (R01529, EC 5.1.3.1). Catalysed by ribulose-phosphate 3-epimerase: GLW17_07060, GLW17_04065.
Step 5: From the product of step 3: D-Ribulose 5-phosphate <=> D-Ribose 5-phosphate. D-Ribose 5-phosphate <=> D-Ribulose 5-phosphate (R01056, EC 5.3.1.6). Catalysed by ribose 5-phosphate isomerase A: rpiA (GLW17_08065).
Step 6: D-Ribose 5-phosphate + D-Xylulose 5-phosphate <=> Sedoheptulose 7-phosphate + D-Glyceraldehyde 3-phosphate. Sedoheptulose 7-phosphate + D-Glyceraldehyde 3-phosphate <=> D-Ribose 5-phosphate + D-Xylulose 5-phosphate (R01641, EC 2.2.1.1). Catalysed by transketolase: tkt (GLW17_00685), GLW17_03085, GLW17_03090, tkt (GLW17_11705).
Step 7: Sedoheptulose 7-phosphate + D-Glyceraldehyde 3-phosphate <=> D-Erythrose 4-phosphate + D-Fructose 6-phosphate. Reaction R08575. No gene is listed for this step.
Step 8: D-Erythrose 4-phosphate + D-Xylulose 5-phosphate <=> D-Fructose 6-phosphate + D-Glyceraldehyde 3-phosphate. D-Fructose 6-phosphate + D-Glyceraldehyde 3-phosphate <=> D-Erythrose 4-phosphate + D-Xylulose 5-phosphate (R01067, EC 2.2.1.1). Catalysed by transketolase: tkt, GLW17_03085, GLW17_03090.
Step 9: D-Fructose 6-phosphate <=> alpha-D-Glucose 6-phosphate. alpha-D-Glucose 6-phosphate <=> D-Fructose 6-phosphate (R13199, EC 5.3.1.9). Catalysed by glucose-6-phosphate isomerase: GLW17_10350.
Step 10: alpha-D-Glucose 6-phosphate <=> beta-D-Glucose 6-phosphate (R02739, EC 5.3.1.9). Catalysed by glucose-6-phosphate isomerase: GLW17_10350.

Formaldehyde assimilation, ribulose monophosphate pathway (module M00345, partly present):
Step 1: D-Ribulose 5-phosphate + Formaldehyde <=> D-arabino-Hex-3-ulose 6-phosphate. Reaction R05338. No gene is listed for this step.
Step 2: D-arabino-Hex-3-ulose 6-phosphate <=> D-Fructose 6-phosphate. Reaction R05339. No gene is listed for this step.
Step 3: D-Fructose 6-phosphate => D-Fructose 1,6-bisphosphate. ATP + D-Fructose 6-phosphate <=> ADP + D-Fructose 1,6-bisphosphate (R00756, EC 2.7.1.11). Catalysed by 6-phosphofructokinase 1: pfkA (GLW17_10400).
Step 4: D-Fructose 1,6-bisphosphate <=> D-Glyceraldehyde 3-phosphate. D-Fructose 1,6-bisphosphate <=> Glycerone phosphate + D-Glyceraldehyde 3-phosphate (R01068, EC 4.1.2.13). Catalysed by fructose-bisphosphate aldolase, class II: GLW17_03435, GLW17_04165, GLW17_03490.

Further reactions:
- D-Ribose 5-phosphate <=> 5-Phospho-alpha-D-ribose 1-diphosphate. ATP + D-Ribose 5-phosphate <=> AMP + 5-Phospho-alpha-D-ribose 1-diphosphate (R01049, EC 2.7.6.1). Catalysed by ribose-phosphate pyrophosphokinase: prs (GLW17_08880), GLW17_06580.
- D-Xylulose 5-phosphate => D-Glyceraldehyde 3-phosphate. D-Xylulose 5-phosphate + Orthophosphate <=> Acetyl phosphate + D-Glyceraldehyde 3-phosphate + H2O (R01621, EC 4.1.2.9). Catalysed by xylulose-5-phosphate/fructose-6-phosphate phosphoketolase: GLW17_05660.
- D-Fructose 1,6-bisphosphate => D-Fructose 6-phosphate. D-Fructose 1,6-bisphosphate + H2O <=> D-Fructose 6-phosphate + Orthophosphate (R00762, EC 3.1.3.11). Catalysed by fructose-1,6-bisphosphatase III: GLW17_06770.
- alpha-D-Glucose 6-phosphate <=> beta-D-Fructose 6-phosphate (R02740, EC 5.3.1.9). Catalysed by glucose-6-phosphate isomerase: GLW17_10350.
- D-Gluconic acid => 6-Phospho-D-gluconate. ATP + D-Gluconic acid <=> ADP + 6-Phospho-D-gluconate (R01737, EC 2.7.1.12). Catalysed by gluconokinase: gntK (GLW17_09155).
- D-Ribose <=> D-Ribose 5-phosphate. ATP + D-Ribose <=> ADP + D-Ribose 5-phosphate (R01051, EC 2.7.1.15). Catalysed by ribokinase: rbsK (GLW17_04495).
- alpha-D-Ribose 1-phosphate <=> D-Ribose 5-phosphate (R01057, EC 5.4.2.2, 5.4.2.7). Catalysed by phosphoglucomutase: GLW17_02490; phosphopentomutase: GLW17_04260.
- 2-Deoxy-D-ribose 1-phosphate <=> 2-Deoxy-D-ribose 5-phosphate (R02749, EC 5.4.2.7). Catalysed by phosphopentomutase: GLW17_04260.
- 2-Deoxy-D-ribose 5-phosphate <=> D-Glyceraldehyde 3-phosphate. 2-Deoxy-D-ribose 5-phosphate <=> D-Glyceraldehyde 3-phosphate + Acetaldehyde (R01066, EC 4.1.2.4). Catalysed by deoxyribose-phosphate aldolase: deoC (GLW17_04625), deoC (GLW17_08010), deoC (GLW17_04265).
- Deoxyribose <=> 2-Deoxy-D-ribose 5-phosphate. 2-Deoxy-D-ribose 5-phosphate + ADP <=> Deoxyribose + ATP (R02750, EC 2.7.1.15). Catalysed by ribokinase: rbsK.

Modules complete in this genome:
- PRPP biosynthesis, ribose-5P => PRPP (M00005)
- Pentose phosphate pathway, oxidative phase, glucose-6P => ribulose-5P (M00006)
